Glycerophospholipid metabolism in Pseudomonas nitroreducens HBP1 (part 2 of 2)
Subsystem of AGORA 1.03 Pseudomonas nitroreducens HBP1, a genome-scale metabolic model of Pseudomonas nitroreducens HBP1. It holds 184 reactions and 36 genes.

- CDP-1,2-dianteisoheptadecanoylglycerol (14-methyl-hexadecanoyl, anteiso-C17) + Glycerol 3-phosphate => CMP + H+ + Phosphatidylglycerophosphate (14-methyl-hexadecanoyl, anteiso-C17) in the cytosol. anteisoheptadecanoyl-CDPdiacylglycerolsn-glycerol-3-phosphate 3-phosphatidyltransferase, encoded by g.214879.CDS.6457 or g.214879.CDS.5931.
- H2O + Phosphatidylglycerophosphate (14-methyl-hexadecanoyl, anteiso-C17) => Phosphatidylglycerol (14-methyl-hexadecanoyl, anteiso-C17) + phosphate in the cytosol. anteisoheptadecanoyl-Phosphatidylglycerophosphate phosphohydrolase, encoded by g.214879.CDS.2892.
- CDP-1,2-dianteisoheptadecanoylglycerol (14-methyl-hexadecanoyl, anteiso-C17) + L-serine => CMP + H+ + Phosphatidylserine (14-methyl-hexadecanoyl, anteiso-C17) in the cytosol. anteisoheptadecanoyl-CDPdiacylglycerol-serine O-phosphatidyltransferase, encoded by g.214879.CDS.6030.
- H+ + Phosphatidylserine (14-methyl-hexadecanoyl, anteiso-C17) => CO2 + Phosphatidylethanolamine (14-methyl-hexadecanoyl, anteiso-C17) in the cytosol. anteisoheptadecanoyl-phosphatidylserine decarboxylase, encoded by g.214879.CDS.2570.
- Glycerol 3-phosphate + H+ + fa1coa,Iso-C14:0 CoA Isotetradecanoyl-CoA => 1-isotetradecanoyl-sn-glycerol 3-phosphate (12-methyl-tridecanoyl, iso-C14) + CoA in the cytosol. isotetradecanoyl-glycerol-3-phosphate O-acyltransferase, encoded by g.214879.CDS.6885 or (g.214879.CDS.2033 and g.214879.CDS.3945).
- 1-isotetradecanoyl-sn-glycerol 3-phosphate (12-methyl-tridecanoyl, iso-C14) + fa1coa,Iso-C14:0 CoA Isotetradecanoyl-CoA => CoA + H+ + 1,2-diisotetradecanoyl-sn-glycerol 3-phosphate (12-methyl-tridecanoyl, iso-C14) in the cytosol. isotetradecanoyl-1-acylglycerol-3-phosphate O-acyltransferase, encoded by g.214879.CDS.1130 or g.214879.CDS.3654 or g.214879.CDS.6509 or g.214879.CDS.1141 or g.214879.CDS.1018 or g.214879.CDS.266 or g.214879.CDS.5082 or g.214879.CDS.5033.
- CTP + H+ + 1,2-diisotetradecanoyl-sn-glycerol 3-phosphate (12-methyl-tridecanoyl, iso-C14) => CDP-1,2-diisotetradecanoylglycerol (12-methyl-tridecanoyl, iso-C14) + Diphosphate in the cytosol. isotetradecanoyl-phosphatidate cytidylyltransferase, encoded by g.214879.CDS.5691 or g.214879.CDS.5755.
- CDP-1,2-diisotetradecanoylglycerol (12-methyl-tridecanoyl, iso-C14) + Glycerol 3-phosphate => CMP + H+ + Phosphatidylglycerophosphate (12-methyltridecanoyl, iso-C14) in the cytosol. isotetradecanoyl-CDPdiacylglycerolsn-glycerol-3-phosphate 3-phosphatidyltransferase, encoded by g.214879.CDS.5931 or g.214879.CDS.6457.
- H2O + Phosphatidylglycerophosphate (12-methyltridecanoyl, iso-C14) => Phosphatidylglycerol (12-methyltridecanoyl, iso-C14) + phosphate in the cytosol. isotetradecanoyl-Phosphatidylglycerophosphate phosphohydrolase, encoded by g.214879.CDS.2892.
- CDP-1,2-diisotetradecanoylglycerol (12-methyl-tridecanoyl, iso-C14) + L-serine => CMP + H+ + Phosphatidylserine (12-methyl-tridecanoyl, iso-C14) in the cytosol. isotetradecanoyl-CDPdiacylglycerol-serine O-phosphatidyltransferase, encoded by g.214879.CDS.6030.
- H+ + Phosphatidylserine (12-methyl-tridecanoyl, iso-C14) => CO2 + Phosphatidylethanolamine (12-methyl-tridecanoyl, iso-C14) in the cytosol. isotetradecanoyl-phosphatidylserine decarboxylase, encoded by g.214879.CDS.2570.
- Glycerol 3-phosphate + H+ + fa3coa,Iso-C15:0 CoA Isopentadecanoyl-CoA => 1-isopentadecanoyl-sn-glycerol 3-phosphate (13-methyl-tetradecanoyl, iso-C15) + CoA in the cytosol. isopentadecanoyl-glycerol-3-phosphate O-acyltransferase, encoded by g.214879.CDS.6885 or (g.214879.CDS.3945 and g.214879.CDS.2033).
- 1-isopentadecanoyl-sn-glycerol 3-phosphate (13-methyl-tetradecanoyl, iso-C15) + fa3coa,Iso-C15:0 CoA Isopentadecanoyl-CoA => CoA + H+ + 1,2-diisopentadecanoyl-sn-glycerol 3-phosphate (13-methyl-tetradecanoyl, iso-C15) in the cytosol. isopentadecanoyl-1-acylglycerol-3-phosphate O-acyltransferase, encoded by g.214879.CDS.5082 or g.214879.CDS.5033 or g.214879.CDS.266 or g.214879.CDS.1141 or g.214879.CDS.1018 or g.214879.CDS.6509 or g.214879.CDS.3654 or g.214879.CDS.1130.
- CTP + H+ + 1,2-diisopentadecanoyl-sn-glycerol 3-phosphate (13-methyl-tetradecanoyl, iso-C15) => CDP-1,2-diisopentadecanoylglycerol (13-methyl-tetradecanoyl, iso-C15) + Diphosphate in the cytosol. isopentadecanoyl-phosphatidate cytidylyltransferase, encoded by g.214879.CDS.5755 or g.214879.CDS.5691.
- CDP-1,2-diisopentadecanoylglycerol (13-methyl-tetradecanoyl, iso-C15) + Glycerol 3-phosphate => CMP + H+ + Phosphatidylglycerophosphate (13-methyltetradecanoyl, iso-C15) in the cytosol. isopentadecanoyl-CDPdiacylglycerolsn-glycerol-3-phosphate 3-phosphatidyltransferase, encoded by g.214879.CDS.5931 or g.214879.CDS.6457.
- H2O + Phosphatidylglycerophosphate (13-methyltetradecanoyl, iso-C15) => Phosphatidylglycerol (13-methyltetradecanoyl, iso-C15) + phosphate in the cytosol. isopentadecanoyl-Phosphatidylglycerophosphate phosphohydrolase, encoded by g.214879.CDS.2892.
- CDP-1,2-diisopentadecanoylglycerol (13-methyl-tetradecanoyl, iso-C15) + L-serine => CMP + H+ + Phosphatidylserine (13-methyl-tetradecanoyl, iso-C15) in the cytosol. isopentadecanoyl-CDPdiacylglycerol-serine O-phosphatidyltransferase, encoded by g.214879.CDS.6030.
- H+ + Phosphatidylserine (13-methyl-tetradecanoyl, iso-C15) => CO2 + Phosphatidylethanolamine (13-methyl-tetradecanoyl, iso-C15) in the cytosol. isopentadecanoyl-phosphatidylserine decarboxylase, encoded by g.214879.CDS.2570.
- Glycerol 3-phosphate + H+ + fa6coa,Iso-C16:0 CoA Isohexadecanoyl-CoA => 1-isohexadecanoyl-sn-glycerol 3-phosphate (14-methyl-pentadecanoyl, iso-C16) + CoA in the cytosol. isohexadecanoyl-glycerol-3-phosphate O-acyltransferase, encoded by g.214879.CDS.6885 or (g.214879.CDS.3945 and g.214879.CDS.2033).
- 1-isohexadecanoyl-sn-glycerol 3-phosphate (14-methyl-pentadecanoyl, iso-C16) + fa6coa,Iso-C16:0 CoA Isohexadecanoyl-CoA => CoA + H+ + 1,2-diisohexadecanoyl-sn-glycerol 3-phosphate (14-methyl-pentadecanoyl, iso-C16) in the cytosol. isohexadecanoyl-1-acylglycerol-3-phosphate O-acyltransferase, encoded by g.214879.CDS.6509 or g.214879.CDS.1018 or g.214879.CDS.1141 or g.214879.CDS.1130 or g.214879.CDS.3654 or g.214879.CDS.5033 or g.214879.CDS.5082 or g.214879.CDS.266.
- CTP + H+ + 1,2-diisohexadecanoyl-sn-glycerol 3-phosphate (14-methyl-pentadecanoyl, iso-C16) => CDP-1,2-diisohexadecanoylglycerol (14-methyl-pentadecanoyl, iso-C16) + Diphosphate in the cytosol. isohexadecanoyl-phosphatidate cytidylyltransferase, encoded by g.214879.CDS.5691 or g.214879.CDS.5755.
- CDP-1,2-diisohexadecanoylglycerol (14-methyl-pentadecanoyl, iso-C16) + Glycerol 3-phosphate => CMP + H+ + Phosphatidylglycerophosphate (14-methylpentadecanoyl, iso-C16) in the cytosol. isohexadecanoyl-CDPdiacylglycerolsn-glycerol-3-phosphate 3-phosphatidyltransferase, encoded by g.214879.CDS.5931 or g.214879.CDS.6457.
- H2O + Phosphatidylglycerophosphate (14-methylpentadecanoyl, iso-C16) => Phosphatidylglycerol (14-methylpentadecanoyl, iso-C16) + phosphate in the cytosol. isohexadecanoyl-Phosphatidylglycerophosphate phosphohydrolase, encoded by g.214879.CDS.2892.
- CDP-1,2-diisohexadecanoylglycerol (14-methyl-pentadecanoyl, iso-C16) + L-serine => CMP + H+ + Phosphatidylserine (14-methyl-pentadecanoyl, iso-C16) in the cytosol. isohexadecanoyl-CDPdiacylglycerol-serine O-phosphatidyltransferase, encoded by g.214879.CDS.6030.
- H+ + Phosphatidylserine (14-methyl-pentadecanoyl, iso-C16) => CO2 + Phosphatidylethanolamine (14-methyl-pentadecanoyl, iso-C16) in the cytosol. isohexadecanoyl-phosphatidylserine decarboxylase, encoded by g.214879.CDS.2570.
- Glycerol 3-phosphate + fa11coa, Iso-C17:0 CoA Isoheptadecanoyl-CoA => 1-isoheptadecanoyl-sn-glycerol 3-phosphate (15-methyl-hexadecanoyl, iso-C17) + CoA in the cytosol. isoheptadecanoyl-glycerol-3-phosphate O-acyltransferase, encoded by g.214879.CDS.6885 or (g.214879.CDS.3945 and g.214879.CDS.2033).
- 1-isoheptadecanoyl-sn-glycerol 3-phosphate (15-methyl-hexadecanoyl, iso-C17) + fa11coa, Iso-C17:0 CoA Isoheptadecanoyl-CoA => CoA + 1,2-diisoheptadecanoyl-sn-glycerol 3-phosphate (15-methyl-hexadecanoyl, iso-C17) in the cytosol. isoheptadecanoyl-1-acylglycerol-3-phosphate O-acyltransferase, encoded by g.214879.CDS.266 or g.214879.CDS.5033 or g.214879.CDS.5082 or g.214879.CDS.3654 or g.214879.CDS.1130 or g.214879.CDS.1018 or g.214879.CDS.1141 or g.214879.CDS.6509.
- CTP + H+ + 1,2-diisoheptadecanoyl-sn-glycerol 3-phosphate (15-methyl-hexadecanoyl, iso-C17) => CDP-1,2-diisoheptadecanoylglycerol (15-methyl-hexadecanoyl, iso-C17) + Diphosphate in the cytosol. isoheptadecanoyl-phosphatidate cytidylyltransferase, encoded by g.214879.CDS.5755 or g.214879.CDS.5691.
- CDP-1,2-diisoheptadecanoylglycerol (15-methyl-hexadecanoyl, iso-C17) + Glycerol 3-phosphate => CMP + H+ + Phosphatidylglycerophosphate (15-methyl-hexadecanoyl, iso-C17) in the cytosol. isoheptadecanoyl-CDPdiacylglycerolsn-glycerol-3-phosphate 3-phosphatidyltransferase, encoded by g.214879.CDS.6457 or g.214879.CDS.5931.
- H2O + Phosphatidylglycerophosphate (15-methyl-hexadecanoyl, iso-C17) => Phosphatidylglycerol (15-methyl-hexadecanoyl, iso-C17) + phosphate in the cytosol. isoheptadecanoyl-Phosphatidylglycerophosphate phosphohydrolase, encoded by g.214879.CDS.2892.
- CDP-1,2-diisoheptadecanoylglycerol (15-methyl-hexadecanoyl, iso-C17) + L-serine => CMP + H+ + Phosphatidylserine (15-methyl-hexadecanoyl, iso-C17) in the cytosol. isoheptadecanoyl-CDPdiacylglycerol-serine O-phosphatidyltransferase, encoded by g.214879.CDS.6030.
- H+ + Phosphatidylserine (15-methyl-hexadecanoyl, iso-C17) => CO2 + Phosphatidylethanolamine (15-methyl-hexadecanoyl, iso-C17) in the cytosol. isoheptadecanoyl-phosphatidylserine decarboxylase, encoded by g.214879.CDS.2570.
- Glycerol 3-phosphate + NAD+ <=> Dihydroxyacetone phosphate + H+ + NADH in the cytosol. Glycerol-3-Phosphate Dehydrogenase (NAD) (EC 1.1.1.8, 1.1.1.94), encoded by g.214879.CDS.6948 or g.214879.CDS.6948.
- Dihydroxyacetone phosphate + H2O => glycerone + phosphate in the cytosol. Alkaline Phosphatase (EC 3.1.3, 3.1.3.1, 3.1.3.2), encoded by g.214879.CDS.4381.
- Glycerol 3-phosphate + NADP+ <=> Dihydroxyacetone phosphate + H+ + NADPH in the cytosol. glycerol-3-phosphate dehydrogenase (NADP) (EC 1.1.1.94), encoded by g.214879.CDS.6948 or g.214879.CDS.6948.
- Glycerol 3-phosphate + Ubiquinone-8 => Dihydroxyacetone phosphate + Ubiquinol-8 in the cytosol. glycerol-3-phosphate dehydrogenase (ubiquinone-8), encoded by g.214879.CDS.6369 or g.214879.CDS.4767.
- Glycerol 3-phosphate + Menaquinone 8 => Dihydroxyacetone phosphate + Menaquinol 8 in the cytosol. glycerol-3-phosphate dehydrogenase (menaquinone-8), encoded by g.214879.CDS.4767 or g.214879.CDS.6369.
- 2-Demethylmenaquinone 8 + Glycerol 3-phosphate => 2-Demethylmenaquinol 8 + Dihydroxyacetone phosphate in the cytosol. glycerol-3-phosphate dehydrogenase (demethylmenaquinone-8) (EC 1.1.99.5), encoded by g.214879.CDS.4767 or g.214879.CDS.6369.
- FAD + Glycerol 3-phosphate => Dihydroxyacetone phosphate + FADH2 in the cytosol. glycerol 3 phosphate dehydrogenase FAD irreversible, encoded by g.214879.CDS.4767 or g.214879.CDS.6369.
- CDP-1,2-ditetradecanoylglycerol + L-serine => CMP + H+ + phosphatidylserine (ditetradecanoyl, n-C14:0) in the cytosol. Phosphatidylserine syntase (n-C14:0), encoded by g.214879.CDS.6030.
- H+ + phosphatidylserine (ditetradecanoyl, n-C14:0) => CO2 + phosphatidylethanolamine (ditetradecanoyl, n-C14:0) in the cytosol. Phosphatidylserine decarboxylase (n-C14:0), encoded by g.214879.CDS.2570.
- 1,2-Diacyl-sn-glycerol (didodecanoyl, n-C12:0) + ATP => ADP + H+ + 1,2-didodecanoyl-sn-glycerol 3-phosphate in the cytosol. diacylglycerol kinase (n-C12:0), encoded by g.214879.CDS.4612.
- 1,2-Diacyl-sn-glycerol (ditetradecanoyl, n-C14:0) + ATP => ADP + H+ + 1,2-ditetradecanoyl-sn-glycerol 3-phosphate in the cytosol. diacylglycerol kinase (n-C14:0), encoded by g.214879.CDS.4612.
- 1,2-Diacyl-sn-glycerol (ditetradec-7-enoyl, n-C14:1) + ATP => ADP + H+ + 1,2-ditetradec-7-enoyl-sn-glycerol 3-phosphate in the cytosol. diacylglycerol kinase (n-C14:1), encoded by g.214879.CDS.4612.
- 1,2-Diacyl-sn-glycerol (dihexadecanoyl, n-C16:0) + ATP => ADP + H+ + 1,2-dihexadecanoyl-sn-glycerol 3-phosphate in the cytosol. diacylglycerol kinase (n-C16:0) (EC 2.7.1.107), encoded by g.214879.CDS.4612.
- 1,2-Diacyl-sn-glycerol (dihexadec-9-enoyl, n-C16:1) + ATP => ADP + H+ + 1,2-dihexadec-9-enoyl-sn-glycerol 3-phosphate in the cytosol. diacylglycerol kinase (n-C16:1), encoded by g.214879.CDS.4612.
- 1,2-Diacyl-sn-glycerol (dioctadecanoyl, n-C18:0) + ATP => ADP + H+ + 1,2-dioctadecanoyl-sn-glycerol 3-phosphate in the cytosol. diacylglycerol kinase (n-C18:0), encoded by g.214879.CDS.4612.
- 1,2-Diacyl-sn-glycerol (dioctadec-11-enoyl, n-C18:1) + ATP => ADP + H+ + 1,2-dioctadec-11-enoyl-sn-glycerol 3-phosphate in the cytosol. diacylglycerol kinase (n-C18:1), encoded by g.214879.CDS.4612.
- sn-Glycero-3-phosphocholine + H2O => Choline + Glycerol 3-phosphate + H+ in the cytosol. Glycerophosphodiester Phosphodiesterase (Glycerophosphocholine) (EC 3.1.4.2, 3.1.4.46), encoded by g.214879.CDS.1469 or g.214879.CDS.4988.
- 1,2-Dianteisoheptadecanoyl-sn-glycerol + ATP => ADP + H+ + 1,2-dianteisoheptadecanoyl-sn-glycerol 3-phosphate (14-methyl-hexadecanoyl, anteiso-C17) in the cytosol. anteisoheptadecanoyl-Diacylglycerol kinase, encoded by g.214879.CDS.4612.
- 1,2-Dianteisopentadecanoyl-sn-glycerol + ATP => ADP + H+ + 1,2-dianteisopentadecanoyl-sn-glycerol 3-phosphate (12-methyl-tetradecanoyl, anteiso-C15) in the cytosol. anteisopentadecanoyl-Diacylglycerol kinase, encoded by g.214879.CDS.4612.
- 1,2-Diisoheptadecanoyl-sn-glycerol + ATP => ADP + H+ + 1,2-diisoheptadecanoyl-sn-glycerol 3-phosphate (15-methyl-hexadecanoyl, iso-C17) in the cytosol. isoheptadecanoyl-Diacylglycerol kinase, encoded by g.214879.CDS.4612.
- 1,2-Diisohexadecanoyl-sn-glycerol + ATP => ADP + H+ + 1,2-diisohexadecanoyl-sn-glycerol 3-phosphate (14-methyl-pentadecanoyl, iso-C16) in the cytosol. isohexadecanoyl-Diacylglycerol kinase, encoded by g.214879.CDS.4612.
- 1,2-Diisopentadecanoyl-sn-glycerol + ATP => ADP + H+ + 1,2-diisopentadecanoyl-sn-glycerol 3-phosphate (13-methyl-tetradecanoyl, iso-C15) in the cytosol. isopentadecanoyl-Diacylglycerol kinase, encoded by g.214879.CDS.4612.
- 1,2-Diisotetradecanoyl-sn-glycerol + ATP => ADP + H+ + 1,2-diisotetradecanoyl-sn-glycerol 3-phosphate (12-methyl-tridecanoyl, iso-C14) in the cytosol. isotetradecanoyl-Diacylglycerol kinase, encoded by g.214879.CDS.4612.
- 1-Acyl-sn-glycero-3-phosphoethanolamine (n-C12:0) + H2O => laurate + sn-Glycero-3-phosphoethanolamine + H+ in the cytosol. Lysophospholipase L1 (2-acylglycerophosphoethanolamine, n-C12:0), encoded by g.214879.CDS.577 or g.214879.CDS.3496.
- sn-Glycero-3-phosphoethanolamine + H2O => Ethanolamine + Glycerol 3-phosphate + H+ in the cytosol. Glycerophosphodiester phosphodiesterase (Glycerophosphoethanolamine) (EC 3.1.4.2, 3.1.4.46), encoded by g.214879.CDS.1469 or g.214879.CDS.4988.
- 1-Acyl-sn-glycero-3-phosphoethanolamine (n-C14:0) + H2O => sn-Glycero-3-phosphoethanolamine + H+ + tetradecanoate (n-C14:0) in the cytosol. Lysophospholipase L1 (2-acylglycerophosphoethanolamine, n-C14:0), encoded by g.214879.CDS.3496 or g.214879.CDS.577.
- 1-Acyl-sn-glycero-3-phosphoethanolamine (n-C14:1) + H2O => sn-Glycero-3-phosphoethanolamine + H+ + tetradecenoate (n-C14:1) in the cytosol. Lysophospholipase L1 (2-acylglycerophosphoethanolamine, n-C14:1), encoded by g.214879.CDS.577 or g.214879.CDS.3496.
- 1-Acyl-sn-glycero-3-phosphoethanolamine (n-C16:0) + H2O => sn-Glycero-3-phosphoethanolamine + H+ + Hexadecanoate (n-C16:0) in the cytosol. Lysophospholipase L1 (2-acylglycerophosphoethanolamine, n-C16:0), encoded by g.214879.CDS.3496 or g.214879.CDS.577.
- 1-Acyl-sn-glycero-3-phosphoethanolamine (n-C16:1) + H2O => sn-Glycero-3-phosphoethanolamine + H+ + Hexadecenoate (n-C16:1) in the cytosol. Lysophospholipase L1 (2-acylglycerophosphoethanolamine, n-C16:1), encoded by g.214879.CDS.3496 or g.214879.CDS.577.
- 1-Acyl-sn-glycero-3-phosphoethanolamine (n-C18:0) + H2O => sn-Glycero-3-phosphoethanolamine + H+ + octadecanoate (n-C18:0) in the cytosol. Lysophospholipase L1 (2-acylglycerophosphoethanolamine, n-C18:0), encoded by g.214879.CDS.3496 or g.214879.CDS.577.
- 1-Acyl-sn-glycero-3-phosphoethanolamine (n-C18:1) + H2O => sn-Glycero-3-phosphoethanolamine + H+ + octadecenoate (n-C18:1) in the cytosol. Lysophospholipase L1 (2-acylglycerophosphoethanolamine, n-C18:1), encoded by g.214879.CDS.577 or g.214879.CDS.3496.
- 1-Acyl-sn-glycero-3-phosphoglycerol (n-C12:0) + H2O => laurate + Glycerophosphoglycerol + H+ in the cytosol. Lysophospholipase L1 (2-acylglycerophosphoglycerol, n-C12:0), encoded by g.214879.CDS.577 or g.214879.CDS.3496.
- Glycerophosphoglycerol + H2O => Glycerol 3-phosphate + Glycerol + H+ in the cytosol. Glycerophosphodiester phosphodiesterase (Glycerophosphoglycerol) (EC 3.1.4.46), encoded by g.214879.CDS.1469 or g.214879.CDS.4988.
- 1-Acyl-sn-glycero-3-phosphoglycerol (n-C14:0) + H2O => Glycerophosphoglycerol + H+ + tetradecanoate (n-C14:0) in the cytosol. Lysophospholipase L1 (2-acylglycerophosphoglycerol, n-C14:0), encoded by g.214879.CDS.3496 or g.214879.CDS.577.
- 1-Acyl-sn-glycero-3-phosphoglycerol (n-C14:1) + H2O => Glycerophosphoglycerol + H+ + tetradecenoate (n-C14:1) in the cytosol. Lysophospholipase L1 (2-acylglycerophosphoglycerol, n-C14:1), encoded by g.214879.CDS.3496 or g.214879.CDS.577.
- 1-Acyl-sn-glycero-3-phosphoglycerol (n-C16:0) + H2O => Glycerophosphoglycerol + H+ + Hexadecanoate (n-C16:0) in the cytosol. Lysophospholipase L1 (2-acylglycerophosphoglycerol, n-C16:0), encoded by g.214879.CDS.577 or g.214879.CDS.3496.
- 1-Acyl-sn-glycero-3-phosphoglycerol (n-C16:1) + H2O => Glycerophosphoglycerol + H+ + Hexadecenoate (n-C16:1) in the cytosol. Lysophospholipase L1 (2-acylglycerophosphoglycerol, n-C16:1), encoded by g.214879.CDS.3496 or g.214879.CDS.577.
- 1-Acyl-sn-glycero-3-phosphoglycerol (n-C18:0) + H2O => Glycerophosphoglycerol + H+ + octadecanoate (n-C18:0) in the cytosol. Lysophospholipase L1 (2-acylglycerophosphoglycerol, n-C18:0), encoded by g.214879.CDS.3496 or g.214879.CDS.577.
- 1-Acyl-sn-glycero-3-phosphoglycerol (n-C18:1) + H2O => Glycerophosphoglycerol + H+ + octadecenoate (n-C18:1) in the cytosol. Lysophospholipase L1 (2-acylglycerophosphoglycerol, n-C18:1), encoded by g.214879.CDS.577 or g.214879.CDS.3496.
- 2-dodecanoyl-sn-glycerol 3-phosphate + H2O => laurate + Glycerol 3-phosphate + 2 H+ in the cytosol. Lysophospholipase L2 (2-acylglycerophosphotidate, n-C12:0) (EC 3.1.1.5), encoded by g.214879.CDS.577 or g.214879.CDS.3496.
- 2-tetradecanoyl-sn-glycerol 3-phosphate + H2O => Glycerol 3-phosphate + 2 H+ + tetradecanoate (n-C14:0) in the cytosol. Lysophospholipase L2 (2-acylglycerophosphotidate, n-C14:0) (EC 3.1.1.5), encoded by g.214879.CDS.3496 or g.214879.CDS.577.
- 2-tetradec-7-enoyl-sn-glycerol 3-phosphate + H2O => Glycerol 3-phosphate + 2 H+ + tetradecenoate (n-C14:1) in the cytosol. Lysophospholipase L2 (2-acylglycerophosphotidate, n-C14:1) (EC 3.1.1.5), encoded by g.214879.CDS.577 or g.214879.CDS.3496.
- 2-hexadecanoyl-sn-glycerol 3-phosphate + H2O => Glycerol 3-phosphate + 2 H+ + Hexadecanoate (n-C16:0) in the cytosol. Lysophospholipase L2 (2-acylglycerophosphotidate, n-C16:0) (EC 3.1.1.5), encoded by g.214879.CDS.3496 or g.214879.CDS.577.
- 2-hexadec-9-enoyl-sn-glycerol 3-phosphate + H2O => Glycerol 3-phosphate + 2 H+ + Hexadecenoate (n-C16:1) in the cytosol. Lysophospholipase L2 (2-acylglycerophosphotidate, n-C16:1), encoded by g.214879.CDS.3496 or g.214879.CDS.577.
- 2-octadecanoyl-sn-glycerol 3-phosphate + H2O => Glycerol 3-phosphate + 2 H+ + octadecanoate (n-C18:0) in the cytosol. Lysophospholipase L2 (2-acylglycerophosphotidate, n-C18:0) (EC 3.1.1.5), encoded by g.214879.CDS.3496 or g.214879.CDS.577.
- 2-octadec-11-enoyl-sn-glycerol 3-phosphate + H2O => Glycerol 3-phosphate + 2 H+ + octadecenoate (n-C18:1) in the cytosol. Lysophospholipase L2 (2-acylglycerophosphotidate, n-C18:1), encoded by g.214879.CDS.577 or g.214879.CDS.3496.
- 2-Acyl-sn-glycero-3-phosphoethanolamine (n-C12:0) + H2O => laurate + sn-Glycero-3-phosphoethanolamine + H+ in the cytosol. Lysophospholipase L2 (2-acylglycerophosphoethanolamine, n-C12:0), encoded by g.214879.CDS.577 or g.214879.CDS.3496.
- 2-Acyl-sn-glycero-3-phosphoethanolamine (n-C14:0) + H2O => sn-Glycero-3-phosphoethanolamine + H+ + tetradecanoate (n-C14:0) in the cytosol. Lysophospholipase L2 (2-acylglycerophosphoethanolamine, n-C14:0), encoded by g.214879.CDS.577 or g.214879.CDS.3496.
- 2-Acyl-sn-glycero-3-phosphoethanolamine (n-C14:1) + H2O => sn-Glycero-3-phosphoethanolamine + H+ + tetradecenoate (n-C14:1) in the cytosol. Lysophospholipase L2 (2-acylglycerophosphoethanolamine, n-C14:1), encoded by g.214879.CDS.3496 or g.214879.CDS.577.
- 2-Acyl-sn-glycero-3-phosphoethanolamine (n-C16:0) + H2O => sn-Glycero-3-phosphoethanolamine + H+ + Hexadecanoate (n-C16:0) in the cytosol. Lysophospholipase L2 (2-acylglycerophosphoethanolamine, n-C16:0) (EC 3.1.1.5), encoded by g.214879.CDS.577 or g.214879.CDS.3496.
- 2-Acyl-sn-glycero-3-phosphoethanolamine (n-C16:1) + H2O => sn-Glycero-3-phosphoethanolamine + H+ + Hexadecenoate (n-C16:1) in the cytosol. Lysophospholipase L2 (2-acylglycerophosphoethanolamine, n-C16:1), encoded by g.214879.CDS.3496 or g.214879.CDS.577.
- 2-Acyl-sn-glycero-3-phosphoethanolamine (n-C18:0) + H2O => sn-Glycero-3-phosphoethanolamine + H+ + octadecanoate (n-C18:0) in the cytosol. Lysophospholipase L2 (2-acylglycerophosphoethanolamine, n-C18:0) (EC 3.1.1.5), encoded by g.214879.CDS.3496 or g.214879.CDS.577.
- 2-Acyl-sn-glycero-3-phosphoethanolamine (n-C18:1) + H2O => sn-Glycero-3-phosphoethanolamine + H+ + octadecenoate (n-C18:1) in the cytosol. Lysophospholipase L2 (2-acylglycerophosphoethanolamine, n-C18:1), encoded by g.214879.CDS.577 or g.214879.CDS.3496.
- 2-Acyl-sn-glycero-3-phosphoglycerol (n-C12:0) + H2O => laurate + Glycerophosphoglycerol + H+ in the cytosol. Lysophospholipase L2 (2-acylglycerophosphoglycerol, n-C12:0), encoded by g.214879.CDS.3496 or g.214879.CDS.577.
- 2-Acyl-sn-glycero-3-phosphoglycerol (n-C14:0) + H2O => Glycerophosphoglycerol + H+ + tetradecanoate (n-C14:0) in the cytosol. Lysophospholipase L2 (2-acylglycerophosphoglycerol, n-C14:0), encoded by g.214879.CDS.577 or g.214879.CDS.3496.
- 2-Acyl-sn-glycero-3-phosphoglycerol (n-C14:1) + H2O => Glycerophosphoglycerol + H+ + tetradecenoate (n-C14:1) in the cytosol. Lysophospholipase L2 (2-acylglycerophosphoglycerol, n-C14:1), encoded by g.214879.CDS.3496 or g.214879.CDS.577.
- 2-Acyl-sn-glycero-3-phosphoglycerol (n-C16:0) + H2O => Glycerophosphoglycerol + H+ + Hexadecanoate (n-C16:0) in the cytosol. Lysophospholipase L2 (2-acylglycerophosphoglycerol, n-C16:0), encoded by g.214879.CDS.3496 or g.214879.CDS.577.
- 2-Acyl-sn-glycero-3-phosphoglycerol (n-C16:1) + H2O => Glycerophosphoglycerol + H+ + Hexadecenoate (n-C16:1) in the cytosol. Lysophospholipase L2 (2-acylglycerophosphoglycerol, n-C16:1), encoded by g.214879.CDS.577 or g.214879.CDS.3496.
- 2-Acyl-sn-glycero-3-phosphoglycerol (n-C18:0) + H2O => Glycerophosphoglycerol + H+ + octadecanoate (n-C18:0) in the cytosol. Lysophospholipase L2 (2-acylglycerophosphoglycerol, n-C18:0), encoded by g.214879.CDS.577 or g.214879.CDS.3496.
- 2-Acyl-sn-glycero-3-phosphoglycerol (n-C18:1) + H2O => Glycerophosphoglycerol + H+ + octadecenoate (n-C18:1) in the cytosol. Lysophospholipase L2 (2-acylglycerophosphoglycerol, n-C18:1), encoded by g.214879.CDS.577 or g.214879.CDS.3496.
- CTP + O-phosphonatoethanaminium(1-) + H+ => CDP-ethanolamine(1-) + Diphosphate in the cytosol. Phosphoethanolamine Cytidyltransferase (EC 2.7.7.14), encoded by g.214879.CDS.2357.